# Pinene, camphor and geraniol degradation - Yersinia enterocolitica (type O:5) YE53/03
KEGG pathway yee00907
Organism: Yersinia enterocolitica (type O:5) YE53/03 (Prokaryotes > Bacteria > Enterobacteria > Yersinia)
Derived from the reference map by orthology, which does not show that the pathway is active here.
Class: Metabolism > Metabolism of terpenoids and polyketides

Reactions
7-Methyl-3-oxo-6-octenoyl-CoA => 5-Methylhex-4-enoyl-CoA. 7-Methyl-3-oxo-6-octenoyl-CoA + CoA <=> 5-Methylhex-4-enoyl-CoA + Acetyl-CoA (R08091, EC 2.3.1.16). Catalysed by acetyl-CoA acyltransferase: YE5303_10701, fadA (YE5303_42061).
(2E)-5-Methylhexa-2,4-dienoyl-CoA => 3-Hydroxy-5-methylhex-4-enoyl-CoA. (2E)-5-Methylhexa-2,4-dienoyl-CoA + H2O <=> 3-Hydroxy-5-methylhex-4-enoyl-CoA (R08093, EC 4.2.1.17). Catalysed by 3-hydroxyacyl-CoA dehydrogenase / enoyl-CoA hydratase / 3-hydroxybutyryl-CoA epimerase: faoA (YE5303_10711); 3-hydroxyacyl-CoA dehydrogenase / enoyl-CoA hydratase / 3-hydroxybutyryl-CoA epimerase / enoyl-CoA isomerase: fadB (YE5303_42071).
3-Hydroxy-5-methylhex-4-enoyl-CoA => 5-Methyl-3-oxo-4-hexenoyl-CoA. 3-Hydroxy-5-methylhex-4-enoyl-CoA + NAD+ <=> 5-Methyl-3-oxo-4-hexenoyl-CoA + NADH + H+ (R08094, EC 1.1.1.35). Catalysed by 3-hydroxyacyl-CoA dehydrogenase / enoyl-CoA hydratase / 3-hydroxybutyryl-CoA epimerase: faoA; 3-hydroxyacyl-CoA dehydrogenase / enoyl-CoA hydratase / 3-hydroxybutyryl-CoA epimerase / enoyl-CoA isomerase: fadB.
5-Methyl-3-oxo-4-hexenoyl-CoA => 3-Methylcrotonyl-CoA. 5-Methyl-3-oxo-4-hexenoyl-CoA + CoA <=> 3-Methylcrotonyl-CoA + Acetyl-CoA (R08095, EC 2.3.1.16). Catalysed by acetyl-CoA acyltransferase: YE5303_10701, fadA.
cis-2-Methyl-5-isopropylhexa-2,5-dienoyl-CoA => 3-Hydroxy-2,6-dimethyl-5-methylene-heptanoyl-CoA. cis-2-Methyl-5-isopropylhexa-2,5-dienoyl-CoA + H2O <=> 3-Hydroxy-2,6-dimethyl-5-methylene-heptanoyl-CoA (R06411, EC 4.2.1.17). Catalysed by 3-hydroxyacyl-CoA dehydrogenase / enoyl-CoA hydratase / 3-hydroxybutyryl-CoA epimerase: faoA; 3-hydroxyacyl-CoA dehydrogenase / enoyl-CoA hydratase / 3-hydroxybutyryl-CoA epimerase / enoyl-CoA isomerase: fadB.
trans-2-Methyl-5-isopropylhexa-2,5-dienoyl-CoA => 3-Hydroxy-2,6-dimethyl-5-methylene-heptanoyl-CoA. trans-2-Methyl-5-isopropylhexa-2,5-dienoyl-CoA + H2O <=> 3-Hydroxy-2,6-dimethyl-5-methylene-heptanoyl-CoA (R06412, EC 4.2.1.17). Catalysed by 3-hydroxyacyl-CoA dehydrogenase / enoyl-CoA hydratase / 3-hydroxybutyryl-CoA epimerase: faoA; 3-hydroxyacyl-CoA dehydrogenase / enoyl-CoA hydratase / 3-hydroxybutyryl-CoA epimerase / enoyl-CoA isomerase: fadB.
